A KEGG organism pathway
Organism: Enterobacteriaceae bacterium FGI 57 (Prokaryotes > Bacteria > Enterobacteria > unclassified Enterobacteriaceae) (part 7 of 10)
Genes are placed on KEGG's reference pathway by orthology. The organism may not use every step.

Further reactions
Ubiquinone + NADH + H+ => Ubiquinol + NAD+. Ubiquinone + NADH + H+ + 4 H+ <=> Ubiquinol + NAD+ + 4 H+ (R11945, EC 7.1.1.2). Catalysed by NADH-quinone oxidoreductase subunit A: D782_1383; NADH-quinone oxidoreductase subunit B: D782_1384; NADH-quinone oxidoreductase subunit E: D782_1386; NADH-quinone oxidoreductase subunit F: D782_1387; NADH-quinone oxidoreductase subunit G: D782_1388; NADH-quinone oxidoreductase subunit H: D782_1389; NADH-quinone oxidoreductase subunit I: D782_1390; NADH-quinone oxidoreductase subunit J: D782_1391; NADH-quinone oxidoreductase subunit K: D782_1392; NADH-quinone oxidoreductase subunit L: D782_1393; NADH-quinone oxidoreductase subunit M: D782_1394; NADH-quinone oxidoreductase subunit N: D782_1395; NADH-quinone oxidoreductase subunit C/D: D782_1385.
D-Ribose 5-phosphate <=> 5-Phospho-alpha-D-ribose 1-diphosphate. ATP + D-Ribose 5-phosphate <=> AMP + 5-Phospho-alpha-D-ribose 1-diphosphate (R01049, EC 2.7.6.1). Catalysed by ribose-phosphate pyrophosphokinase: D782_1878.
2-Oxoadipate <=> Glutaryl-CoA. 2-Oxoadipate + CoA + NAD+ <=> Glutaryl-CoA + CO2 + NADH + H+ (R01933, EC 1.2.1.-). Catalysed by dihydrolipoyl dehydrogenase: D782_3754; 2-oxoglutarate dehydrogenase E2 component (dihydrolipoamide succinyltransferase): D782_3130.
3-Dehydroshikimate <=> 3,4-Dihydroxybenzoate. 3-Dehydroshikimate <=> 3,4-Dihydroxybenzoate + H2O (R01627, EC 4.2.1.118). Catalysed by 3-dehydroshikimate dehydratase: D782_1974.
Malonyl-[acyl-carrier protein] + Hexadecanoyl-[acp] <=> 3-Oxostearoyl-[acp]. Hexadecanoyl-[acp] + Malonyl-[acyl-carrier protein] <=> 3-Oxostearoyl-[acp] + Acyl-carrier protein + CO2 (R07762, EC 2.3.1.179, 2.3.1.41). Catalysed by 3-oxoacyl-[acyl-carrier-protein] synthase I: D782_0842, D782_1337; 3-oxoacyl-[acyl-carrier-protein] synthase II: D782_0839, D782_2649, D782_3995.
3-Oxostearoyl-[acp] <=> (3R)-3-Hydroxyoctadecanoyl-[acyl-carrier protein]. 3-Oxostearoyl-[acp] + NADPH + H+ <=> (3R)-3-Hydroxyoctadecanoyl-[acyl-carrier protein] + NADP+ (R07763, EC 1.1.1.100). Catalysed by 3-oxoacyl-[acyl-carrier protein] reductase: D782_0840, D782_1273, D782_1284, D782_1308, D782_2651, D782_3530, D782_3998.
(3R)-3-Hydroxyoctadecanoyl-[acyl-carrier protein] <=> (2E)-Octadecenoyl-[acp]. (3R)-3-Hydroxyoctadecanoyl-[acyl-carrier protein] <=> (2E)-Octadecenoyl-[acp] + H2O (R07764, EC 2.3.1.-, 4.2.1.-). Catalysed by 3-hydroxyacyl-[acyl-carrier-protein] dehydratase: D782_3691.
(2E)-Octadecenoyl-[acp] <=> Octadecanoyl-[acyl-carrier protein]. (2E)-Octadecenoyl-[acp] + NADH + H+ <=> Octadecanoyl-[acyl-carrier protein] + NAD+ (R07765, EC 1.3.1.9). Catalysed by enoyl-[acyl-carrier protein] reductase I: D782_2413.
Octanoic acid <=> [Lipoyl-carrier protein E2]-N6-octanoyl-L-lysine. ATP + Octanoic acid + Lipoyl-carrier protein E2 <=> [Lipoyl-carrier protein E2]-N6-octanoyl-L-lysine + AMP + Diphosphate (R12429, EC 6.3.1.20). Catalysed by lipoate---protein ligase: D782_3879.
Retinol <=> Retinal. Retinol + NAD+ <=> Retinal + NADH + H+ (R02124, EC 1.1.1.1). Catalysed by S-(hydroxymethyl)glutathione dehydrogenase / alcohol dehydrogenase: D782_2308; alcohol dehydrogenase, propanol-preferring: D782_2142.
CoA <=> Acyl-carrier protein. CoA + Apo-[acyl-carrier protein] <=> Adenosine 3',5'-bisphosphate + Acyl-carrier protein (R01625, EC 2.7.8.7, 2.7.8.-). Catalysed by holo-[acyl-carrier protein] synthase: D782_1111; enterobactin synthetase component D / holo-[acyl-carrier protein] synthase: D782_3256; 4'-phosphopantetheinyl transferase: D782_0838.
Acyl-carrier protein <=> Pantetheine 4'-phosphate. Acyl-carrier protein + H2O <=> Pantetheine 4'-phosphate + Apo-[acyl-carrier protein] (R01623, EC 3.1.4.14). Catalysed by acyl carrier protein phosphodiesterase: D782_3452.
Pantetheine 4'-phosphate <=> Dephospho-CoA. Dephospho-CoA + H2O <=> Pantetheine 4'-phosphate + AMP (R03036, EC 3.6.1.9). Catalysed by nucleoside triphosphate diphosphatase: D782_0933.
Acetoacetyl-CoA <=> (S)-3-Hydroxybutanoyl-CoA. (S)-3-Hydroxybutanoyl-CoA + NADP+ <=> Acetoacetyl-CoA + NADPH + H+ (R01976, EC 1.1.1.157). Catalysed by 3-hydroxybutyryl-CoA dehydrogenase: D782_2325.
(S)-3-Hydroxybutanoyl-CoA <=> (R)-3-Hydroxybutanoyl-CoA (R03276, EC 5.1.2.3). Catalysed by 3-hydroxyacyl-CoA dehydrogenase / enoyl-CoA hydratase / 3-hydroxybutyryl-CoA epimerase: 3-hydroxyacyl-CoA dehydrogenase; 3-hydroxyacyl-CoA dehydrogenase / enoyl-CoA hydratase / 3-hydroxybutyryl-CoA epimerase / enoyl-CoA isomerase: D782_4309.
3-Oxopropanoate <=> beta-Alanine. beta-Alanine + 2-Oxoglutarate <=> 3-Oxopropanoate + L-Glutamate (R00908, EC 2.6.1.19). Catalysed by 4-aminobutyrate aminotransferase: D782_2776; 4-aminobutyrate aminotransferase / (S)-3-amino-2-methylpropionate transaminase / 5-aminovalerate transaminase: D782_2802.
Propanoyl-CoA <=> Propanoyl phosphate. Propanoyl-CoA + Orthophosphate <=> Propanoyl phosphate + CoA (R00921, EC 2.3.1.8). Catalysed by phosphate acetyltransferase: D782_1374.
Propanoyl-CoA <=> 2-Methylacetoacetyl-CoA. Propanoyl-CoA + Acetyl-CoA <=> CoA + 2-Methylacetoacetyl-CoA (R00927, EC 2.3.1.16). Catalysed by acetyl-CoA acyltransferase: D782_1325, D782_4310.
2,5-Dichloro-4-oxohex-2-enedioate <=> 2,5-Dichloro-carboxymethylenebut-2-en-4-olide. 2,5-Dichloro-carboxymethylenebut-2-en-4-olide + H2O <=> 2,5-Dichloro-4-oxohex-2-enedioate (R06835, EC 3.1.1.45). Catalysed by carboxymethylenebutenolidase: D782_4323.
Fumarate <=> L-Aspartate. L-Aspartate <=> Fumarate + Ammonia (R00490, EC 4.3.1.1). Catalysed by aspartate ammonia-lyase: D782_4122.
L-Glutamate <=> L-Glutamine. L-Glutamine + H2O <=> L-Glutamate + Ammonia (R00256, EC 3.5.1.2, 6.3.5.5). Catalysed by glutaminase: D782_2188, D782_2821; carbamoyl-phosphate synthase large subunit: D782_3836; carbamoyl-phosphate synthase small subunit: D782_3837.
2-Oxoglutaramate <=> 2-Oxoglutarate. 2-Oxoglutaramate + H2O <=> 2-Oxoglutarate + Ammonia (R00269, EC 3.5.1.3). Catalysed by omega-amidase: D782_3626.
L-Glutamate <=> D-Glutamate (R00260, EC 5.1.1.3). Catalysed by glutamate racemase: D782_4395.
2-Oxoglutarate <=> L-Glutamate. 2 L-Glutamate + NADP+ <=> L-Glutamine + 2-Oxoglutarate + NADPH + H+ (R00114, EC 1.4.1.13). Catalysed by glutamate synthase (NADPH) large chain: D782_0482; glutamate synthase (NADPH) small chain: D782_0481.
L-Glutamate <=> (S)-1-Pyrroline-5-carboxylate. (S)-1-Pyrroline-5-carboxylate + NAD+ + 2 H2O <=> L-Glutamate + NADH + H+ (R00707, EC 1.2.1.88). Catalysed by RHH-type transcriptional regulator, proline utilization regulon repressor / proline dehydrogenase / delta 1-pyrroline-5-carboxylate dehydrogenase: D782_2720.
2-Hydroxy-3-oxopropanoate <=> 2-Dehydro-3-deoxy-D-glucarate. 2-Hydroxy-3-oxopropanoate + Pyruvate <=> 2-Dehydro-3-deoxy-D-glucarate (R03277, EC 4.1.2.20). Catalysed by 2-dehydro-3-deoxyglucarate aldolase: D782_0570.
Glyoxylate <=> Glycolate. Glycolate + NADP+ <=> Glyoxylate + NADPH + H+ (R00465, EC 1.1.1.79). Catalysed by glyoxylate/hydroxypyruvate/2-ketogluconate reductase: D782_0176; glyoxylate/hydroxypyruvate reductase: D782_2709.
(4R)-4-Hydroxy-2-oxoglutarate <=> L-erythro-4-Hydroxyglutamate. L-erythro-4-Hydroxyglutamate + 2-Oxoglutarate <=> (4R)-4-Hydroxy-2-oxoglutarate + L-Glutamate (R05052, EC 2.6.1.1). Catalysed by aspartate aminotransferase: D782_2883.
L-erythro-4-Hydroxyglutamate <=> L-1-Pyrroline-3-hydroxy-5-carboxylate. L-1-Pyrroline-3-hydroxy-5-carboxylate + NAD+ + 2 H2O <=> L-erythro-4-Hydroxyglutamate + NADH + H+ (R04444, EC 1.2.1.88). Catalysed by RHH-type transcriptional regulator, proline utilization regulon repressor / proline dehydrogenase / delta 1-pyrroline-5-carboxylate dehydrogenase: D782_2720.
L-erythro-4-Hydroxyglutamate <=> L-1-Pyrroline-3-hydroxy-5-carboxylate. L-1-Pyrroline-3-hydroxy-5-carboxylate + NADP+ + 2 H2O <=> L-erythro-4-Hydroxyglutamate + NADPH + H+ (R04445, EC 1.2.1.88). Catalysed by RHH-type transcriptional regulator, proline utilization regulon repressor / proline dehydrogenase / delta 1-pyrroline-5-carboxylate dehydrogenase: D782_2720.
L-erythro-4-Hydroxyglutamate <=> L-4-Hydroxyglutamate semialdehyde. L-erythro-4-Hydroxyglutamate + NADH + H+ <=> L-4-Hydroxyglutamate semialdehyde + NAD+ + H2O (R05051, EC 1.2.1.88). Catalysed by RHH-type transcriptional regulator, proline utilization regulon repressor / proline dehydrogenase / delta 1-pyrroline-5-carboxylate dehydrogenase: D782_2720.
Pyridoxine <=> Pyridoxine phosphate. ATP + Pyridoxine <=> ADP + Pyridoxine phosphate (R01909, EC 2.7.1.35). Catalysed by pyridoxine kinase: D782_1231.
Pyridoxine <=> Pyridoxine phosphate. Pyridoxine + Orthophosphate <=> Pyridoxine phosphate + H2O (R01911, EC 3.1.3.74). Catalysed by sugar-phosphatase / pyridoxal phosphatase: D782_4327.
Glycine <=> L-2-Amino-3-oxobutanoic acid. Acetyl-CoA + Glycine <=> CoA + L-2-Amino-3-oxobutanoic acid (R00371, EC 2.3.1.29). Catalysed by glycine C-acetyltransferase: D782_0106.
Glycine <=> L-Threonine. L-Threonine <=> Glycine + Acetaldehyde (R00751, EC 4.1.2.48). Catalysed by threonine aldolase: D782_2939.
L-Threonine <=> L-2-Amino-3-oxobutanoic acid. L-Threonine + NAD+ <=> L-2-Amino-3-oxobutanoic acid + NADH + H+ (R01465, EC 1.1.1.103). Catalysed by threonine 3-dehydrogenase: D782_0107.
Ammonia <=> Hydroxylamine. Ammonia + NAD+ + H2O <=> Hydroxylamine + NADH + H+ (R00143, EC 1.7.99.1). Catalysed by hydroxylamine reductase: D782_2936.
Ammonia <=> Carbamoyl phosphate. ATP + Ammonia + HCO3- <=> ADP + Carbamoyl phosphate + H2O (R00150, EC 2.7.2.2). Catalysed by carbamate kinase: D782_0786.
Carbamoyl phosphate + Oxamate <=> Oxalureate. Carbamoyl phosphate + Oxamate <=> Orthophosphate + Oxalureate (R02937, EC 2.1.3.5). Catalysed by oxamate carbamoyltransferase subunit AllF: D782_0788; oxamate carbamoyltransferase subunit AllG: D782_0789; oxamate carbamoyltransferase subunit AllH: D782_0790.
L-Aspartate <=> D-Aspartate (R00491, EC 5.1.1.13). Catalysed by aspartate racemase: D782_2774.
Pyruvate <=> (S)-Lactate. (S)-Lactate + 2 Ferricytochrome c <=> Pyruvate + 2 Ferrocytochrome c + 2 H+ (R00196, EC 1.1.2.3). Catalysed by L-lactate dehydrogenase (cytochrome): D782_0118.
Acetate <=> Acetyl adenylate. ATP + Acetate <=> Diphosphate + Acetyl adenylate (R00316, EC 6.2.1.1). Catalysed by acetyl-CoA synthetase: D782_4186.
Acetyl adenylate <=> Acetyl-CoA. Acetyl adenylate + CoA <=> AMP + Acetyl-CoA (R00236, EC 6.2.1.1). Catalysed by acetyl-CoA synthetase: D782_4186.
Acetaldehyde <=> Acetate. Acetaldehyde + NADP+ + H2O <=> Acetate + NADPH + H+ (R00711, EC 1.2.1.-). Catalysed by aldehyde dehydrogenase: D782_0132.
Methylphosphonate <=> alpha-D-Ribose 1-methylphosphonate 5-triphosphate. ATP + Methylphosphonate <=> alpha-D-Ribose 1-methylphosphonate 5-triphosphate + Adenine (R10185, EC 2.7.8.37). Catalysed by alpha-D-ribose 1-methylphosphonate 5-triphosphate synthase subunit PhnL: D782_4172; alpha-D-ribose 1-methylphosphonate 5-triphosphate synthase subunit PhnI: D782_4169; alpha-D-ribose 1-methylphosphonate 5-triphosphate synthase subunit PhnH: D782_4168; alpha-D-ribose 1-methylphosphonate 5-triphosphate synthase subunit PhnG: D782_4167.
alpha-D-Ribose 1-methylphosphonate 5-triphosphate <=> alpha-D-Ribose 1-methylphosphonate 5-phosphate. alpha-D-Ribose 1-methylphosphonate 5-triphosphate + H2O <=> alpha-D-Ribose 1-methylphosphonate 5-phosphate + Diphosphate (R10186, EC 3.6.1.63). Catalysed by alpha-D-ribose 1-methylphosphonate 5-triphosphate diphosphatase: D782_4173.
alpha-D-Ribose 1-methylphosphonate 5-phosphate <=> alpha-D-Ribose 1,2-cyclic phosphate 5-phosphate. alpha-D-Ribose 1-methylphosphonate 5-phosphate + S-Adenosyl-L-methionine + Reduced acceptor <=> alpha-D-Ribose 1,2-cyclic phosphate 5-phosphate + Methane + L-Methionine + 5'-Deoxyadenosine + Acceptor (R10204, EC 4.7.1.1). Catalysed by alpha-D-ribose 1-methylphosphonate 5-phosphate C-P lyase: D782_4170.
alpha-D-Ribose 1,2-cyclic phosphate 5-phosphate <=> D-Ribose 1,5-bisphosphate. alpha-D-Ribose 1,2-cyclic phosphate 5-phosphate + H2O <=> D-Ribose 1,5-bisphosphate (R10205, EC 3.1.4.55). Catalysed by phosphoribosyl 1,2-cyclic phosphate phosphodiesterase: D782_4176.
D-Ribose 1,5-bisphosphate <=> 5-Phospho-alpha-D-ribose 1-diphosphate. D-Ribose 1,5-bisphosphate + ATP <=> 5-Phospho-alpha-D-ribose 1-diphosphate + ADP (R06836, EC 2.7.4.23). Catalysed by ribose 1,5-bisphosphokinase: D782_4174.
Acetyl phosphate <=> Acetate. Acetyl phosphate + H2O <=> Acetate + Orthophosphate (R00317, EC 3.6.1.7). Catalysed by acylphosphatase: D782_2845.
Pyruvate <=> Acetyl-CoA. Acetyl-CoA + Formate <=> CoA + Pyruvate (R00212, EC 2.3.1.54). Catalysed by formate C-acetyltransferase: D782_0578, D782_2909.
Pyruvate <=> (R)-Lactate. (R)-Lactate + NAD+ <=> Pyruvate + NADH + H+ (R00704, EC 1.1.1.28). Catalysed by D-lactate dehydrogenase (quinone): D782_1494; D-lactate dehydrogenase: D782_2347.
Pyruvate <=> L-Cysteine. L-Cysteine + H2O <=> Hydrogen sulfide + Pyruvate + Ammonia (R00782, EC 4.4.1.13, 4.4.1.28). Catalysed by cysteine-S-conjugate beta-lyase: D782_0683; cysteine-S-conjugate beta-lyase: D782_2058; L-cysteine desulfidase: D782_3391.
L-Cystine <=> Thiocysteine. L-Cystine + H2O <=> Pyruvate + Ammonia + Thiocysteine (R02408, EC 4.4.1.13). Catalysed by cysteine-S-conjugate beta-lyase: D782_0683; cysteine-S-conjugate beta-lyase: D782_2058.
L-Cysteate <=> 3-Sulfopyruvate. L-Cysteate + 2-Oxoglutarate <=> 3-Sulfopyruvate + L-Glutamate (R02433, EC 2.6.1.1). Catalysed by aspartate aminotransferase: D782_2883.
L-Cysteate <=> Pyruvate. L-Cysteate + H2O <=> Pyruvate + HSO3- + Ammonia (R07634, EC 4.4.1.25). Catalysed by L-cysteate sulfo-lyase: D782_2775.
D-Alanine <=> D-Alanyl-D-alanine. ATP + 2 D-Alanine <=> ADP + Orthophosphate + D-Alanyl-D-alanine (R01150, EC 6.3.2.4). Catalysed by D-alanine-D-alanine ligase: D782_3482, D782_3778.
Pyruvate <=> Mercaptopyruvate. Mercaptopyruvate + Thioredoxin <=> Hydrogen sulfide + Pyruvate + Thioredoxin disulfide (R03105, EC 2.8.1.2). Catalysed by thiosulfate/3-mercaptopyruvate sulfurtransferase: D782_1151.
L-Cysteine <=> D-Cysteine (R00903, EC 5.1.1.10). Catalysed by amino-acid racemase: D782_0870.
D-Cysteine <=> Pyruvate. D-Cysteine + H2O <=> Hydrogen sulfide + Ammonia + Pyruvate (R01874, EC 4.4.1.15). Catalysed by D-cysteine desulfhydrase: D782_1710.
Pyruvate <=> Acetate. Pyruvate + Ubiquinone + H2O <=> Acetate + Ubiquinol + CO2 (R03145, EC 1.2.5.1). Catalysed by pyruvate dehydrogenase (quinone): D782_2938.
3-Sulfinylpyruvate <=> 3-Sulfino-L-alanine. 3-Sulfino-L-alanine + 2-Oxoglutarate <=> 3-Sulfinylpyruvate + L-Glutamate (R02619, EC 2.6.1.1). Catalysed by aspartate aminotransferase: D782_2883.
L-Cysteine + [Enzyme]-cysteine <=> [Enzyme]-S-sulfanylcysteine. [Enzyme]-cysteine + L-Cysteine <=> [Enzyme]-S-sulfanylcysteine + L-Alanine (R07460, EC 2.8.1.7). Catalysed by cysteine desulfurase: D782_1142.
Pyruvate <=> (R)-Lactate. (R)-Lactate + Quinone <=> Pyruvate + Hydroquinone (R11591, EC 1.1.5.12). Catalysed by D-lactate dehydrogenase (quinone): D782_1494.
Mercaptopyruvate <=> L-Cysteine. L-Cysteine + 2-Oxoglutarate <=> Mercaptopyruvate + Glutamate (R00896, EC 2.6.1.1). Catalysed by aspartate aminotransferase: D782_2883.
Methylglyoxal <=> Hydroxyacetone. Methylglyoxal + NADPH + H+ <=> Hydroxyacetone + NADP+ (R02528, EC 1.1.1.-). Catalysed by NADP-dependent alcohol dehydrogenase: D782_0680.
Phosphoenolpyruvate <=> Pyruvate. Nucleoside triphosphate + Pyruvate <=> NDP + Phosphoenolpyruvate (R02320, EC 2.7.1.40). Catalysed by pyruvate kinase: D782_1786, D782_1971.
Oxaloacetate <=> L-Aspartate. L-Aspartate + H2O + Oxygen <=> Oxaloacetate + Ammonia + Hydrogen peroxide (R00357, EC 1.4.3.16). Catalysed by L-aspartate oxidase: D782_1100.
L-Threonine <=> L-Threonine O-3-phosphate. L-Threonine + ATP <=> L-Threonine O-3-phosphate + ADP (R06531, EC 2.7.1.177). Catalysed by L-threonine kinase: D782_1619.
L-Threonine O-3-phosphate <=> D-1-Aminopropan-2-ol O-phosphate. L-Threonine O-3-phosphate <=> D-1-Aminopropan-2-ol O-phosphate + CO2 (R06530, EC 4.1.1.81). Catalysed by threonine-phosphate decarboxylase: D782_3202.
2-Oxoglutarate <=> Succinyl-CoA. 2-Oxoglutarate + CoA + NAD+ <=> Succinyl-CoA + CO2 + NADH + H+ (R08549, EC 1.2.1.105). Catalysed by 2-oxoglutarate dehydrogenase E1 component: D782_3131; dihydrolipoyl dehydrogenase: D782_3754; 2-oxoglutarate dehydrogenase E2 component (dihydrolipoamide succinyltransferase): D782_3130.
D-Glutamate <=> D-Glutamine. D-Glutamine + H2O <=> D-Glutamate + Ammonia (R01579, EC 3.5.1.2). Catalysed by glutaminase: D782_2188, D782_2821.
L-Glutamine <=> D-Glutamine (R00579, EC 5.1.1.10). Catalysed by amino-acid racemase: D782_0870.
Succinate semialdehyde <=> 2,4-Dihydroxyhept-2-enedioate. Succinate semialdehyde + Pyruvate <=> 2,4-Dihydroxyhept-2-enedioate (R01647, EC 4.1.2.52). Catalysed by 4-hydroxy-2-oxoheptanedioate aldolase: D782_3924.
2-Hydroxy-2,4-pentadienoate <=> 2-Hydroxy-6-oxonona-2,4-diene-1,9-dioate. 2-Hydroxy-2,4-pentadienoate + Succinate <=> 2-Hydroxy-6-oxonona-2,4-diene-1,9-dioate + H2O (R02603, EC 3.7.1.14). Catalysed by 2-hydroxy-6-oxonona-2,4-dienedioate hydrolase: D782_1984.
2-Methylprop-2-enoyl-CoA <=> (S)-3-Hydroxyisobutyryl-CoA. 2-Methylprop-2-enoyl-CoA + H2O <=> (S)-3-Hydroxyisobutyryl-CoA (R04224, EC 4.2.1.17). Catalysed by enoyl-CoA hydratase: D782_2327; 3-hydroxyacyl-CoA dehydrogenase / enoyl-CoA hydratase / 3-hydroxybutyryl-CoA epimerase: 3-hydroxyacyl-CoA dehydrogenase; 3-hydroxyacyl-CoA dehydrogenase / enoyl-CoA hydratase / 3-hydroxybutyryl-CoA epimerase / enoyl-CoA isomerase: D782_4309.
(S)-Methylmalonate semialdehyde <=> L-3-Aminoisobutanoate. L-3-Aminoisobutanoate + 2-Oxoglutarate <=> (S)-Methylmalonate semialdehyde + L-Glutamate (R04188, EC 2.6.1.22). Catalysed by 4-aminobutyrate aminotransferase / (S)-3-amino-2-methylpropionate transaminase / 5-aminovalerate transaminase: D782_2802.
(9Z,12Z,15Z)-Octadecatrienoic acid <=> Phosphatidylcholine. Phosphatidylcholine + H2O <=> 1-Acyl-sn-glycero-3-phosphocholine + (9Z,12Z,15Z)-Octadecatrienoic acid (R07859, EC 3.1.1.4). Catalysed by phospholipase A1/A2: D782_4333.
(9Z,12Z,15Z)-Octadecatrienoic acid <=> Phosphatidylcholine. Phosphatidylcholine + H2O <=> 2-Acyl-sn-glycero-3-phosphocholine + (9Z,12Z,15Z)-Octadecatrienoic acid (R07860, EC 3.1.1.32). Catalysed by phospholipase A1/A2: D782_4333.
D-Phenylalanine <=> Phenylpyruvate. D-Phenylalanine + H2O + Quinone <=> Phenylpyruvate + Ammonia + Hydroquinone (R01374, EC 1.4.5.1). Catalysed by D-amino-acid dehydrogenase: D782_1851.
2-Phenylacetamide <=> Phenylacetic acid. 2-Phenylacetamide + H2O <=> Phenylacetic acid + Ammonia (R02540, EC 3.5.1.4). Catalysed by amidase: D782_1302.
Phenylacetic acid <=> Phenylacetaldehyde. Phenylacetaldehyde + NAD+ + H2O <=> Phenylacetic acid + NADH + H+ (R02536, EC 1.2.1.39). Catalysed by phenylacetaldehyde dehydrogenase: D782_2336.
2,5-Dihydroxybenzoate <=> Maleylpyruvate. 2,5-Dihydroxybenzoate + Oxygen <=> Maleylpyruvate (R02656, EC 1.13.11.4). Catalysed by gentisate 1,2-dioxygenase: D782_1483.
3-Fumarylpyruvate <=> Fumarate + Pyruvate. 3-Fumarylpyruvate + H2O <=> Fumarate + Pyruvate (R01085, EC 3.7.1.20). Catalysed by fumarylpyruvate hydrolase: D782_1484.
L-Phenylalanine <=> N-Acetyl-L-phenylalanine. Acetyl-CoA + L-Phenylalanine <=> CoA + N-Acetyl-L-phenylalanine (R00693, EC 2.3.1.53). Catalysed by L-phenylalanine/L-methionine N-acetyltransferase: D782_0276.
L-Phenylalanine <=> 2-Phenylacetamide. L-Phenylalanine + Oxygen <=> 2-Phenylacetamide + CO2 (R00698, EC 1.11.1.21). Catalysed by catalase-peroxidase: D782_4416.
4-Hydroxyphenylacetaldehyde <=> 4-Hydroxyphenylacetate. 4-Hydroxyphenylacetaldehyde + NAD+ + H2O <=> 4-Hydroxyphenylacetate + NADH + H+ (R02695, EC 1.2.1.39). Catalysed by phenylacetaldehyde dehydrogenase: D782_2336.
4-Hydroxyphenylacetate <=> 3,4-Dihydroxyphenylacetate. 4-Hydroxyphenylacetate + Oxygen + NADH + H+ <=> 3,4-Dihydroxyphenylacetate + NAD+ + H2O (R02698, EC 1.14.14.9). Catalysed by 4-hydroxyphenylacetate 3-monooxygenase: D782_3927; flavin reductase (NADH): D782_3928.
Mandelonitrile <=> Prunasin. Prunasin + H2O <=> Mandelonitrile + D-Glucose (R02558, EC 3.2.1.21). Catalysed by beta-glucosidase: D782_1495, D782_2634.
Prunasin <=> Amygdalin. Prunasin + D-Glucose <=> Amygdalin + H2O (R02985, EC 3.2.1.21). Catalysed by beta-glucosidase: D782_1495, D782_2634.
Quercetin <=> Isoquercitrin. Isoquercitrin + H2O <=> Quercetin + beta-D-Glucose (R13065, EC 3.2.1.21). Catalysed by beta-glucosidase: D782_1495, D782_2634.
4-Coumaryl alcohol <=> p-Hydroxyphenyl lignin (R04007, EC 1.11.1.21). Catalysed by catalase-peroxidase: D782_4416.
Coniferyl alcohol <=> Guaiacyl lignin (R02596, EC 1.11.1.21). Catalysed by catalase-peroxidase: D782_4416.
Sinapyl alcohol <=> Syringyl lignin (R03919, EC 1.11.1.21). Catalysed by catalase-peroxidase: D782_4416.
Itaconate <=> Itaconyl-CoA. ATP + Itaconate + CoA <=> ADP + Orthophosphate + Itaconyl-CoA (R02404, EC 6.2.1.5). Catalysed by succinyl-CoA synthetase alpha subunit: D782_3128; succinyl-CoA synthetase beta subunit: D782_3129.
Glycerone phosphate <=> Methylglyoxal. Glycerone phosphate <=> Methylglyoxal + Orthophosphate (R01016, EC 4.2.3.3). Catalysed by methylglyoxal synthase: D782_2851.
D-Ribulose 5-phosphate <=> D-Ribulose. ATP + D-Ribulose <=> ADP + D-Ribulose 5-phosphate (R01526, EC 2.7.1.16). Catalysed by L-ribulokinase: D782_3806.
GTP <=> GMP. GTP + H2O <=> GMP + Diphosphate (R00426, EC 3.6.1.9). Catalysed by nucleoside triphosphate diphosphatase: D782_0933.
GTP <=> Guanosine 3'-diphosphate 5'-triphosphate. ATP + GTP <=> AMP + Guanosine 3'-diphosphate 5'-triphosphate (R00429, EC 2.7.6.5). Catalysed by GTP pyrophosphokinase: D782_0932; GTP diphosphokinase / guanosine-3',5'-bis(diphosphate) 3'-diphosphatase: D782_0075.
Guanosine 3'-diphosphate 5'-triphosphate <=> Guanosine 3',5'-bis(diphosphate). Guanosine 3'-diphosphate 5'-triphosphate + H2O <=> Guanosine 3',5'-bis(diphosphate) + Orthophosphate (R03409, EC 3.6.1.11, 3.6.1.40). Catalysed by exopolyphosphatase / guanosine-5'-triphosphate,3'-diphosphate pyrophosphatase: D782_1170, D782_4373.
Guanosine 3',5'-bis(diphosphate) <=> GDP. Guanosine 3',5'-bis(diphosphate) + H2O <=> GDP + Diphosphate (R00336, EC 3.1.7.2). Catalysed by GTP diphosphokinase / guanosine-3',5'-bis(diphosphate) 3'-diphosphatase: D782_0075.
GDP <=> GTP. GTP + Pyruvate <=> GDP + Phosphoenolpyruvate (R00430, EC 2.7.1.40). Catalysed by pyruvate kinase: D782_1786, D782_1971.
GTP <=> 3',5'-Cyclic GMP. GTP <=> 3',5'-Cyclic GMP + Diphosphate (R00434, EC 4.6.1.1). Catalysed by adenylate cyclase, class 1: D782_4345.
GMP <=> Guanosine. ATP + Guanosine <=> ADP + GMP (R01228, EC 2.7.1.73). Catalysed by inosine kinase: D782_3346.
Guanine <=> GMP. GMP + Diphosphate <=> Guanine + 5-Phospho-alpha-D-ribose 1-diphosphate (R01229, EC 2.4.2.22, 2.4.2.8). Catalysed by hypoxanthine phosphoribosyltransferase: D782_3739; xanthine phosphoribosyltransferase: D782_3608.
Xanthine <=> Xanthosine 5'-phosphate. Xanthosine 5'-phosphate + Diphosphate <=> Xanthine + 5-Phospho-alpha-D-ribose 1-diphosphate (R02142, EC 2.4.2.22, 2.4.2.8). Catalysed by hypoxanthine phosphoribosyltransferase: D782_3739; xanthine phosphoribosyltransferase: D782_3608.
Xanthosine 5'-phosphate <=> Xanthosine. Xanthosine 5'-phosphate + H2O <=> Xanthosine + Orthophosphate (R02719, EC 3.1.3.5). Catalysed by 5'-nucleotidase: D782_3175; 5'/3'-nucleotidase: 5'-nucleotidase; 5'-nucleotidase / UDP-sugar diphosphatase: D782_3343.
Xanthosine <=> Xanthine. Xanthosine + Orthophosphate <=> Xanthine + alpha-D-Ribose 1-phosphate (R02297, EC 2.4.2.1). Catalysed by purine-nucleoside phosphorylase: D782_1245; purine-nucleoside phosphorylase: D782_3881; purine/pyrimidine-nucleoside phosphorylase: D782_3469.
dGTP <=> dGMP. dGTP + H2O <=> dGMP + Diphosphate (R01855, EC 3.6.1.-). Catalysed by XTP/dITP diphosphohydrolase: D782_0747.
dGTP <=> Deoxyguanosine. dGTP + H2O <=> Deoxyguanosine + Triphosphate (R01856, EC 3.1.5.1). Catalysed by dGTPase: D782_3710.
Deoxyguanosine <=> dGMP. dGMP + H2O <=> Deoxyguanosine + Orthophosphate (R01968, EC 3.1.3.5, 3.1.3.89). Catalysed by 5'-nucleotidase: D782_3175; 5'/3'-nucleotidase: 5'-nucleotidase; 5'-deoxynucleotidase: D782_1380; 5'-nucleotidase / UDP-sugar diphosphatase: D782_3343.
Deoxyguanosine <=> Guanine. Deoxyguanosine + Orthophosphate <=> Guanine + 2-Deoxy-D-ribose 1-phosphate (R01969, EC 2.4.2.1). Catalysed by purine-nucleoside phosphorylase: D782_1245; purine-nucleoside phosphorylase: D782_3881.
GTP <=> dGTP. GTP + Formate <=> dGTP + CO2 + H2O (R11633, EC 1.1.98.6). Catalysed by ribonucleoside-triphosphate reductase (formate): D782_4012.
Dihydrofolate <=> Folate. Dihydrofolate + NAD+ <=> Folate + NADH + H+ (R02235, EC 1.5.1.3). Catalysed by dihydrofolate reductase: D782_3820.
Folate <=> Tetrahydrofolate. Tetrahydrofolate + 2 NAD+ <=> Folate + 2 NADH + 2 H+ (R00937, EC 1.5.1.3). Catalysed by dihydrofolate reductase: D782_3820.
Tetrahydrofolate <=> 10-Formyltetrahydrofolate. 10-Formyltetrahydrofolate + H2O <=> Formate + Tetrahydrofolate (R00944, EC 3.5.1.10). Catalysed by formyltetrahydrofolate deformylase: D782_1912.
Folinic acid <=> 5,10-Methenyltetrahydrofolate. ATP + Folinic acid + H+ <=> ADP + Orthophosphate + 5,10-Methenyltetrahydrofolate (R02301, EC 6.3.3.2). Catalysed by 5-formyltetrahydrofolate cyclo-ligase: D782_0799.
Tetrahydrofolate <=> 10-Formyltetrahydrofolate. L-Methionyl-tRNA + 10-Formyltetrahydrofolate <=> Tetrahydrofolate + N-Formylmethionyl-tRNA (R03940, EC 2.1.2.9). Catalysed by methionyl-tRNA formyltransferase: D782_0413.
Tetrahydrofolate <=> 5,10-Methenyltetrahydrofolate. 5'-Phosphoribosylglycinamide + 5,10-Methenyltetrahydrofolate + H2O <=> 5'-Phosphoribosyl-N-formylglycinamide + Tetrahydrofolate (R04326, EC 2.1.2.2). Catalysed by phosphoribosylglycinamide formyltransferase 1: D782_1173.
Folate <=> Tetrahydrofolate. Tetrahydrofolate + 2 NADP+ <=> Folate + 2 NADPH + 2 H+ (R00940, EC 1.5.1.3). Catalysed by dihydrofolate reductase: D782_3820.
Dihydrofolate <=> Folate. Dihydrofolate + NADP+ <=> Folate + NADPH + H+ (R02236, EC 1.5.1.3). Catalysed by dihydrofolate reductase: D782_3820.
Thiosulfate <=> Sulfite. Thiosulfate + Cyanide ion <=> Sulfite + Thiocyanate (R01931, EC 2.8.1.1). Catalysed by thiosulfate/3-mercaptopyruvate sulfurtransferase: D782_1151; thiosulfate sulfurtransferase: D782_0293.
P1,P4-Bis(5'-adenosyl)tetraphosphate <=> ADP. P1,P4-Bis(5'-adenosyl)tetraphosphate + H2O <=> 2 ADP (R00125, EC 3.6.1.41). Catalysed by bis(5'-nucleosyl)-tetraphosphatase (symmetrical): D782_3819.
AMP <=> Adenine. AMP + H2O <=> Adenine + D-Ribose 5-phosphate (R00182, EC 3.2.2.4). Catalysed by AMP nucleosidase: D782_1645; pyrimidine/purine-5'-nucleotide nucleosidase: D782_0919.
Adenosine <=> Adenine. Adenosine + Orthophosphate <=> Adenine + alpha-D-Ribose 1-phosphate (R01561, EC 2.4.2.1). Catalysed by purine-nucleoside phosphorylase: D782_1245; purine-nucleoside phosphorylase: D782_3881; purine-nucleoside/S-methyl-5'-thioadenosine phosphorylase / adenosine deaminase: D782_1083; purine/pyrimidine-nucleoside phosphorylase: D782_3469.
AMP <=> Adenine. AMP + Diphosphate <=> Adenine + 5-Phospho-alpha-D-ribose 1-diphosphate (R00190, EC 2.4.2.7). Catalysed by adenine phosphoribosyltransferase: D782_3354.
ATP <=> AMP. ATP + H2O <=> AMP + Diphosphate (R00087, EC 3.6.1.9). Catalysed by nucleoside triphosphate diphosphatase: D782_0933.
ATP <=> 3',5'-Cyclic AMP. ATP <=> 3',5'-Cyclic AMP + Diphosphate (R00089, EC 4.6.1.1). Catalysed by adenylate cyclase, class 1: D782_4345.
3',5'-Cyclic AMP <=> AMP. 3',5'-Cyclic AMP + H2O <=> AMP (R00191, EC 3.1.4.53). Catalysed by 3',5'-cyclic-AMP phosphodiesterase: D782_0652.
dATP <=> dADP. dATP + Pyruvate <=> dADP + Phosphoenolpyruvate (R01138, EC 2.7.1.40). Catalysed by pyruvate kinase: D782_1786, D782_1971.
dADP <=> dAMP. ATP + dAMP <=> ADP + dADP (R01547, EC 2.7.4.3). Catalysed by adenylate kinase: D782_3349.
dAMP <=> Deoxyadenosine. dAMP + H2O <=> Deoxyadenosine + Orthophosphate (R02088, EC 3.1.3.5, 3.1.3.89). Catalysed by 5'-nucleotidase: D782_3175; 5'/3'-nucleotidase: 5'-nucleotidase; 5'-deoxynucleotidase: D782_1380; 5'-nucleotidase / UDP-sugar diphosphatase: D782_3343.
Deoxyadenosine <=> Deoxyinosine. Deoxyadenosine + H2O <=> Deoxyinosine + Ammonia (R02556, EC 3.5.4.4). Catalysed by adenosine deaminase: D782_2057.
Deoxyadenosine <=> Adenine. Deoxyadenosine + Orthophosphate <=> Adenine + 2-Deoxy-D-ribose 1-phosphate (R02557, EC 2.4.2.1). Catalysed by purine-nucleoside phosphorylase: D782_1245; purine-nucleoside phosphorylase: D782_3881.
ATP <=> dATP. ATP + Formate <=> dATP + CO2 + H2O (R11634, EC 1.1.98.6). Catalysed by ribonucleoside-triphosphate reductase (formate): D782_4012.
Methanesulfonic acid <=> Sulfite. Methanesulfonic acid + Reduced FMN + Oxygen <=> FMN + Sulfite + H2O + Formaldehyde (R10206, EC 1.14.14.34, 1.14.14.5). Catalysed by FMN reductase: D782_2877; alkanesulfonate monooxygenase: D782_2586.

This pathway is Metabolic pathways - Enterobacteriaceae bacterium FGI 57.
KEGG pathway ebf01100
